Cardiolipin Biosynthesis CL(a-13:0/i-14:0/i-13:0/i-24:0) (SMP0046041, PW046947)

Organism: Homo sapiens
Category: Disease

Reactions:
1. NADH + Dihydroxyacetone phosphate + Hydrogen Ion => NAD + Glycerol 3-phosphate; catalysed by Glycerol-3-phosphate dehydrogenase [NAD(+)], cytoplasmic (GPD1)
2. Anteisotridecanoyl-CoA + Glycerol 3-phosphate => Coenzyme A + LPA(a-13:0/0:0); catalysed by Glycerol-3-phosphate acyltransferase 1, mitochondrial (GPAM)
3. LPA(a-13:0/0:0) + Isotetradecanoyl-CoA => Coenzyme A + PA(a-13:0/i-14:0); catalysed by 1-acyl-sn-glycerol-3-phosphate acyltransferase epsilon (AGPAT5)
4. Cytidine triphosphate + PA(a-13:0/i-14:0) => CDP-DG(a-13:0/i-14:0) + Pyrophosphate; catalysed by Phosphatidate cytidylyltransferase 2 (CDS2); EC 2.7.7.41
5. CDP-DG(a-13:0/i-14:0) + Glycerol 3-phosphate => Cytidine monophosphate + PGP(a-13:0/i-14:0); catalysed by CDP-diacylglycerol--glycerol-3-phosphate 3-phosphatidyltransferase, mitochondrial (PGS1); EC 2.7.8.5
6. Water + PGP(a-13:0/i-14:0) => PG(a-13:0/i-14:0) + Phosphate; catalysed by Phosphatidylglycerophosphatase and protein-tyrosine phosphatase 1 (PTPMT1)
7. CDP-DG(i-13:0/i-24:0) + PG(a-13:0/i-14:0) => Cytidine monophosphate + CL(a-13:0/i-14:0/i-13:0/i-24:0); catalysed by Cardiolipin synthase (CRLS1)

Linked pathways:
Glycolysis via Dihydroxyacetone phosphate

Proteins:
Phosphatidate cytidylyltransferase 2 (CDS2, O95674); Cardiolipin synthase (CRLS1, Q9UJA2); CDP-diacylglycerol--glycerol-3-phosphate 3-phosphatidyltransferase, mitochondrial (PGS1, Q32NB8); Glycerol-3-phosphate acyltransferase 1, mitochondrial (GPAM, Q9HCL2); Glycerol-3-phosphate dehydrogenase [NAD(+)], cytoplasmic (GPD1, P21695); Phosphatidylglycerophosphatase and protein-tyrosine phosphatase 1 (PTPMT1, Q8WUK0); 1-acyl-sn-glycerol-3-phosphate acyltransferase epsilon (AGPAT5, Q9NUQ2)

Metabolites:
Anteisotridecanoyl-CoA; CDP-DG(a-13:0/i-14:0); CDP-DG(i-13:0/i-24:0); CL(a-13:0/i-14:0/i-13:0/i-24:0); Coenzyme A; Cytidine monophosphate; Cytidine triphosphate; Dihydroxyacetone phosphate; Glycerol 3-phosphate; Hydrogen Ion; Isotetradecanoyl-CoA; LPA(a-13:0/0:0); NAD; NADH; PA(a-13:0/i-14:0); PG(a-13:0/i-14:0); PGP(a-13:0/i-14:0); Phosphate; Pyrophosphate; Water

Description:
Cardiolipin (CL) is an important component of the inner mitochondrial membrane where it constitutes about 20% of the total lipid composition. It is essential for the optimal function of numerous enzymes that are involved in mitochondrial energy metabolism. (Wikipedia) Cardiolipin biosynthesis occurs mainly in the mitochondria, but there also exists an alternative synthesis route for CDP-diacylglycerol that takes place in the endoplasmic reticulum. This second route may supplement this pathway. All membrane-localized enzymes are coloured dark green in the image. First, dihydroxyacetone phosphate (or glycerone phosphate) from glycolysis is used by the cytosolic enzyme glycerol-3-phosphate dehydrogenase [NAD(+)] to synthesize sn-glycerol 3-phosphate. Second, the mitochondrial outer membrane enzyme glycerol-3-phosphate acyltransferase esterifies an acyl-group to the sn-1 position of sn-glycerol 3-phosphate to form 1-acyl-sn-glycerol 3-phosphate (lysophosphatidic acid or LPA). Third, the enzyme 1-acyl-sn-glycerol-3-phosphate acyltransferase converts LPA into phosphatidic acid (PA or 1,2-diacyl-sn-glycerol 3-phosphate) by esterifying an acyl-group to the sn-2 position of the glycerol backbone. PA is then transferred to the inner mitochondrial membrane to continue cardiolipin synthesis. Fourth, magnesium-dependent phosphatidate cytidylyltransferase catalyzes the conversion of PA into CDP-diacylglycerol. Fifth, CDP-diacylglycerol--glycerol-3-phosphate 3-phosphatidyltransferase synthesizes phosphatidylglycerophosphate (PGP). Sixth, phosphatidylglycerophosphatase and protein-tyrosine phosphatase dephosphorylates PGP to form phosphatidylglycerol (PG). Last, cardiolipin synthase catalyzes the synthesis of cardiolipin by transferring a phosphatidyl group from a second CDP-diacylglycerol to PG. It requires a divalent metal cation cofactor. Newly synthesized cardiolipins undergo remodeling, a process carried out by the enzyme tafazzin. A mutated tafazzin gene disrupts this post-synthetic remodeling and causes Barth syndrome (BTHS), an X-linked human disease (PMID: 16973164). BTHS patients seem to lack acyl specificity and consequently, many potential cardiolipin species can exist (PMID: 16226238).

References:
PMID 16678169, PMID 21173190, PMID 22409430, PMID 18238778, PMID 16460752, PMID 24549054, PMID 7772607, PMID 14702039, PMID 17974005